# Biosynthesis of nucleotide sugars - Lysinibacillus xylanilyticus
KEGG pathway lxn01250
Organism: Lysinibacillus xylanilyticus (Prokaryotes > Bacteria > Bacilli > Lysinibacillus)
Derived from the reference map by orthology, which does not show that the pathway is active here.
Only part of this genome's gene assignments is listed here.
Class: Pathway map

[UDP-GlcNAc biosynthesis, prokaryotes, Fru-6P => UDP-GlcNAc (module M00909, complete in this genome)]
(1) D-Fructose 6-phosphate => D-Glucosamine 6-phosphate. Reaction R00768.
(2) D-Glucosamine 6-phosphate => alpha-D-Glucosamine 1-phosphate. Reaction R02060.
(3) alpha-D-Glucosamine 1-phosphate => N-Acetyl-alpha-D-glucosamine 1-phosphate. Acetyl-CoA + alpha-D-Glucosamine 1-phosphate <=> CoA + N-Acetyl-alpha-D-glucosamine 1-phosphate (R05332, EC 2.3.1.157). Catalysed by bifunctional UDP-N-acetylglucosamine pyrophosphorylase / glucosamine-1-phosphate N-acetyltransferase: glmU (ACQCPS_00370).
(4) N-Acetyl-alpha-D-glucosamine 1-phosphate => UDP-N-acetyl-alpha-D-glucosamine. UTP + N-Acetyl-alpha-D-glucosamine 1-phosphate <=> Diphosphate + UDP-N-acetyl-alpha-D-glucosamine (R00416, EC 2.7.7.23). Catalysed by bifunctional UDP-N-acetylglucosamine pyrophosphorylase / glucosamine-1-phosphate N-acetyltransferase: glmU.

[Modules complete in this genome]
* UDP-GlcNAc biosynthesis, prokaryotes, Fru-6P => UDP-GlcNAc (M00909)
* UDP-MurNAc biosynthesis, Fru-6P => UDP-MurNAc (M00995)
